SRR9222354.asm1 (Gibbons-Lab/2021_microbiome_course_data): Sulfur metabolism
Organism: an organism or community that the file does not name
3 reactions and 2 genes.
The model file names no subsystems; reactions are grouped by the subsystem or pathway that their identifiers have in BiGG, VMH, KEGG or MetaCyc, so a group may be only a fragment of its pathway.

- Adenosine 5'-phosphosulfate + Reduced thioredoxin -> AMP + 2 H+ + Sulfite + Oxidized thioredoxin in the cytosol. Adenosine 5'-phosphosulfate reductase; (EC 1.8.4.10), encoded by k79_90_9 or k79_93_166. KEGG R07176; MetaNetX MNXR95901.
- Methanethiol + 3 H2O + 3 NADP+ <-> 4 H+ + Methanesulfonate + 3 NADPH in the cytosol. Metanesulfonate reductase  NADPH2 (EC 1.8.2.2), no gene assigned. MetaNetX MNXR101743.
- 2 H+ + Adenosine 3',5'-bisphosphate + Sulfate <-> H2O + 3'-Phosphoadenylyl sulfate in the cytosol. PAPSSH (EC 3.6.2.2), no gene assigned. Rhea 11232, 11233; KEGG R00507; MetaNetX MNXR102378.

Genes: k79_90_9, k79_93_166